AGORA2 Yersinia enterocolitica subsp palearctica YE P1: Reactions with no subsystem
Organism: Yersinia enterocolitica subsp palearctica YE P1
32 reactions and 18 genes.

1. ATP synthase (four protons for one ATP), periplasmatic (ATPS4pp)
   ADP [cytosol] + 4 proton [periplasm] + hydrogenphosphate [cytosol] → ATP [cytosol] + Water [cytosol] + 3 proton [cytosol]

2. cytochrome oxidase bd (ubiquinol-8: 2 protons), periplasmatic (CYTBDpp)
   2 proton [cytosol] + 0.5 O2 [cytosol] + Ubiquinol-8 [cytosol] → Water [cytosol] + 2 proton [periplasm] + Ubiquinone-8 [cytosol]

3. formate dehydrogenase (quinone-8: 2 protons), periplasmatic (FDH2pp)
   Formate [cytosol] + 3 proton [cytosol] + Ubiquinone-8 [cytosol] → Carbon dioxide [cytosol] + 2 proton [periplasm] + Ubiquinol-8 [cytosol]

4. Fe2 NAD oxidoreductase (FE2DH)
   2 Fe2+ + proton + Nicotinamide adenine dinucleotide ⇌ 2 Fe3+ + Nicotinamide adenine dinucleotide - reduced  (cytosol)
   Genes: YEP1_RS12600

5. bio1
   0.0030965 10-Formyltetrahydrofolate + 0.0030965 2-Demethylmenaquinone 8 + 0.0030965 5-Methyltetrahydrofolate + 0.0030965 acyl carrier protein + 0.025011 Peptidoglycan polymer (n subunits) + 0.0030965 Adenosylcobalamin + 0.42793 L-alanine + 0.0030965 S-Adenosyl-L-methionine + 0.2467 L-arginine + 0.20083 L-asparagine + 0.20083 L-aspartate + 40.1102 ATP + 0.0030965 calcium(2+) + 0.0030965 Chloride + 0.010648 cardiolipin (tetraoctadecanoyl, n-C18:0) + 0.010648 cardiolipin (14-methyl-hexadecanoyl, anteiso-C17) + 0.010648 cardiolipin (15-methyl-hexadecanoyl, iso-C17) + 0.0030965 Coenzyme A + 0.0030965 Co2+ + 0.025011 core oligosaccharide lipid A + 0.084104 CTP + 0.0030965 Cu2+ + 0.076147 L-cysteine + 0.017014 dATP + 0.015028 dCTP + 0.015028 dGTP + DNA replication + 0.02504 dTDP-L-rhamnose + 0.017014 dTTP + 0.0030965 Flavin adenine dinucleotide oxidized + 0.0030965 Fe2+ + 0.0030965 Fe3+ + 0.21909 L-glutamine + 0.21909 L-glutamate + 0.50987 Glycine + 0.0030965 Reduced glutathione + 0.13541 GTP + 35.5403 Water + 0.079264 L-histidine + 0.2418 L-isoleucine + 0.0030965 potassium + 0.02504 KDO(2)-lipid IV(A) with laurate + 0.37539 L-leucine + 0.28544 L-lysine + 0.1278 L-methionine + 0.0030965 magnesium + 0.0030965 Mn2+ + 0.0030965 Menaquinone 8 + 0.0030965 Nicotinamide adenine dinucleotide + 0.0030965 Nicotinamide adenine dinucleotide phosphate + 0.010648 phosphatidylethanolamine (dioctadecanoyl, n-C18:0) + 0.010648 Phosphatidylethanolamine (14-methyl-hexadecanoyl, anteiso-C17) + 0.010648 Phosphatidylethanolamine (15-methyl-hexadecanoyl, iso-C17) + 0.010648 Phosphatidylglycerol (dioctadecanoyl, n-C18:0) + 0.010648 Phosphatidylglycerol (14-methyl-hexadecanoyl, anteiso-C17) + 0.010648 Phosphatidylglycerol (15-methyl-hexadecanoyl, iso-C17) + 0.15452 L-phenylalanine + 0.0030965 Protoheme + 0.18435 L-proline + Protein biosynthesis + 0.0030965 Putrescine + 0.0030965 Pyridoxal 5-phosphate + 0.0030965 Ubiquinone-8 + 0.0030965 Riboflavin + RNA transcription + 0.17946 L-serine + 0.0030965 Siroheme + 0.0030965 sulfate + 0.0030965 Spermidine + 0.0030965 5,6,7,8-Tetrahydrofolate + 0.0030965 Thiamine diphosphate + 0.21107 L-threonine + 0.047202 L-tryptophan + 0.12068 L-tyrosine + 0.025011 Undecaprenyl diphosphate + 0.090832 UTP + 0.35223 L-valine + 0.0030965 Zinc → 0.025011 Peptidoglycan polymer (n-1 subunits) + 40 ADP + 0.0030965 apoprotein + Produced biomass + 0.0030965 Cobinamide + 0.0030965 5,6-Dimethylbenzimidazole + 40 proton + 39.9969 hydrogenphosphate + 0.4846 Diphosphate  (cytosol)

6. flavin reductase (NAD) (FLVRx), EC 1.5.1.36, 1.5.1.41
   proton + Nicotinamide adenine dinucleotide - reduced + Riboflavin → Nicotinamide adenine dinucleotide + Reduced riboflavin  (cytosol)
   Genes: YEP1_RS11555

7. frdo (FRDO), EC 1.18.1.2
   Reduced ferredoxin + Nicotinamide adenine dinucleotide phosphate → Oxidized ferredoxin + proton + Nicotinamide adenine dinucleotide phosphate - reduced  (cytosol)
   Genes: YEP1_RS07625 or WP_005165346.1

8. hydrogenase (ubiquinone-8: 2 protons), periplasmatic (HYD1pp)
   Hydrogen [cytosol] + 2 proton [cytosol] + Ubiquinone-8 [cytosol] → 2 proton [periplasm] + Ubiquinol-8 [cytosol]

9. NADH dehydrogenase (ubiquinone-8 ) (NADH5), EC 1.6.5.3
   proton + Nicotinamide adenine dinucleotide - reduced + Ubiquinone-8 → Nicotinamide adenine dinucleotide + Ubiquinol-8  (cytosol)
   Genes: WP_005162307.1 or YEP1_RS17905 or WP_005157707.1 or WP_005157996.1

10. NADH dehydrogenase (ubiquinone-8 & 3.5 protons), periplasmatic (NADH6pp)
   4.5 proton [cytosol] + Nicotinamide adenine dinucleotide - reduced [cytosol] + Ubiquinone-8 [cytosol] → 3.5 proton [periplasm] + Nicotinamide adenine dinucleotide [cytosol] + Ubiquinol-8 [cytosol]

11. Respiratory nitrate reductase, periplasmic (Ubiquinol), periplasmatic (NO3rPuqpp)
   Nitrate [periplasm] + Ubiquinol-8 [cytosol] → Water [periplasm] + Nitrite [periplasm] + Ubiquinone-8 [cytosol]

12. Ammonia-forming cytochrome c nitrite reductase, periplasmic (Menaquinol), periplasmatic (NO2rPmqpp)
   2 proton [periplasm] + 3 Menaquinol 8 [cytosol] + Nitrite [periplasm] → 2 Water [periplasm] + 3 Menaquinone 8 [cytosol] + Ammonium [periplasm]

13. Hydrogenase (menaquinone8: 2 protons), periplasmatic (HYD2pp)
   Hydrogen [cytosol] + 2 proton [cytosol] + Menaquinone 8 [cytosol] → 2 proton [periplasm] + Menaquinol 8 [cytosol]

14. Cytochrome oxidase, proton pump (Menaquinol), periplasmatic (CYOmqpp)
   4 proton [cytosol] + Menaquinol 8 [cytosol] + 0.5 O2 [cytosol] → Water [cytosol] + 4 proton [periplasm] + Menaquinone 8 [cytosol]

15. NADH dehydrogenase (menaquinone-8 & 0 protons) (NADH10), EC 1.6.5.3
   proton + Menaquinone 8 + Nicotinamide adenine dinucleotide - reduced → Menaquinol 8 + Nicotinamide adenine dinucleotide  (cytosol)
   Genes: WP_005162307.1 or WP_005157707.1 or YEP1_RS17905 or WP_005157996.1

16. cytochrome oxidase bd (menaquinol-8: 2 protons), periplasmatic (CYTBD2pp)
   2 proton [cytosol] + Menaquinol 8 [cytosol] + 0.5 O2 [cytosol] → Water [cytosol] + 2 proton [periplasm] + Menaquinone 8 [cytosol]

17. Dimethyl sulfoxide reductase (Menaquinol 8) (DMSOR1), EC 1.8.5.3
   Dimethyl sulfoxide + Menaquinol 8 → Dimethyl sulfide + Water + Menaquinone 8  (cytosol)
   Genes: YEP1_RS10345 and YEP1_RS10340 and YEP1_RS10335

18. Dimethyl sulfoxide reductase (Menaquinol), periplasmatic (DMSORmqpp)
   Dimethyl sulfoxide [periplasm] + Menaquinol 8 [cytosol] → Dimethyl sulfide [periplasm] + Water [periplasm] + Menaquinone 8 [cytosol]

19. Respiratory nitrate reductase, periplasmic (Menaquinol), periplasmatic (NO3rPmqpp)
   Menaquinol 8 [cytosol] + Nitrate [periplasm] → Water [periplasm] + Menaquinone 8 [cytosol] + Nitrite [periplasm]

20. Ammonia-forming cytochrome c nitrite reductase, periplasmic (Ubiquinol), periplasmatic (NO2rPuqpp)
   2 proton [periplasm] + Nitrite [periplasm] + 3 Ubiquinol-8 [cytosol] → 2 Water [periplasm] + Ammonium [periplasm] + 3 Ubiquinone-8 [cytosol]

21. Trimethylamine N-oxide reductase (menaquinol 8) (TMAOR1), EC 1.6.6.9
   proton + Menaquinol 8 + Trimethylamine N-oxide → Water + Menaquinone 8 + trimethylamine  (cytosol)
   Genes: YEP1_RS10335 and YEP1_RS10345 and YEP1_RS10340

22. Trimethylamine N-oxide reductase menaquinol 8 (extracellular) irreversible, periplasmatic (TMAOR1epp)
   proton [periplasm] + Menaquinol 8 [cytosol] + Trimethylamine N-oxide [periplasm] → Water [periplasm] + Menaquinone 8 [cytosol] + trimethylamine [periplasm]

23. Trimethylamine N-oxide reductase demethylmenaquinol 8 (extracellular), periplasmatic (TMAOR2epp)
   2-Demethylmenaquinol 8 [cytosol] + proton [periplasm] + Trimethylamine N-oxide [periplasm] ⇌ 2-Demethylmenaquinone 8 [cytosol] + Water [periplasm] + trimethylamine [periplasm]

24. Hydrogenase (Demethylmenaquinone-8: 2 protons) (HYD3), EC 1.12.99.6
   2-Demethylmenaquinone 8 + Hydrogen → 2-Demethylmenaquinol 8  (cytosol)
   Genes: YEP1_RS09505 and YEP1_RS09490

25. Dimethyl sulfoxide reductase (Demethylmenaquinol 8) (DMSOR2), EC 1.8.5.3
   2-Demethylmenaquinol 8 + Dimethyl sulfoxide → 2-Demethylmenaquinone 8 + Dimethyl sulfide + Water  (cytosol)
   Genes: YEP1_RS10340 and YEP1_RS10345 and YEP1_RS10335

26. NADH dehydrogenase (demethylmenaquinone-8 & 0 protons) (NADH9), EC 1.6.5.3
   2-Demethylmenaquinone 8 + proton + Nicotinamide adenine dinucleotide - reduced → 2-Demethylmenaquinol 8 + Nicotinamide adenine dinucleotide  (cytosol)
   Genes: WP_005162307.1 or WP_005157707.1 or YEP1_RS17905 or WP_005157996.1

27. Dimethyl sulfoxide reductase (2-demethylmenaquinone), periplasmatic (DMSORdmqpp)
   2-Demethylmenaquinol 8 [cytosol] + Dimethyl sulfoxide [periplasm] → 2-Demethylmenaquinone 8 [cytosol] + Dimethyl sulfide [periplasm] + Water [periplasm]

28. Trimethylamine N-oxide reductase (demethylmenaquinol 8) (TMAOR2), EC 1.6.6.9
   2-Demethylmenaquinol 8 + proton + Trimethylamine N-oxide → 2-Demethylmenaquinone 8 + Water + trimethylamine  (cytosol)
   Genes: YEP1_RS10335 and YEP1_RS10345 and YEP1_RS10340

29. Cytochrome c nitrite reductase (NTRIR5), EC 1.7.2.2
   6 Ferricytochrome c + 2 Water + Ammonium ⇌ 6 Ferrocytochrome C + 8 proton + Nitrite  (cytosol)
   Genes: YEP1_RS21300 or YEP1_RS18235

30. nitrite Reductase (NADH) (NTRIR2x), EC 1.7.1.15
   5 proton + 3 Nicotinamide adenine dinucleotide - reduced + Nitrite → 2 Water + 3 Nicotinamide adenine dinucleotide + Ammonium  (cytosol)
   Genes: 1329363.3.3216_51.peg or 1329363.3.3217_49.peg

31. Nitrite reductase (NADP) (NTRIR2y), EC 1.7.1.4
   5 proton + 3 Nicotinamide adenine dinucleotide phosphate - reduced + Nitrite → 2 Water + 3 Nicotinamide adenine dinucleotide phosphate + Ammonium  (cytosol)
   Genes: 1329363.3.3216_51.peg or 1329363.3.3217_49.peg

32. sn-glycerol 3-phosphate:quinone oxidoreductase (SNG3PQOR)
   Glycerol 3-phosphate + Chinone ⇌ Dihydroxyacetone phosphate + Hydroquinone  (cytosol)
   Genes: WP_005157493.1

Genes: YEP1_RS10345, YEP1_RS10340, YEP1_RS10335, YEP1_RS12600, YEP1_RS11555, YEP1_RS07625, WP_005165346.1, YEP1_RS09505, YEP1_RS09490, WP_005162307.1, WP_005157707.1, YEP1_RS17905, WP_005157996.1, 1329363.3.3216_51.peg, 1329363.3.3217_49.peg, YEP1_RS21300, YEP1_RS18235, WP_005157493.1